# Selenocompound metabolism - Geobacter sp. SVR
KEGG pathway gev00450
Organism: Geobacter sp. SVR (Prokaryotes > Bacteria > Thermodesulfobacteriota > Geobacter)
The steps and any description are KEGG's general ones. This genome's genes are matched to them by orthology.
Class: Metabolism > Metabolism of other amino acids

## Reactions
  L-Selenocysteine => L-Alanine + Hydrogen selenide. L-Selenocysteine + Reduced acceptor <=> Hydrogen selenide + L-Alanine + Acceptor (R03599, EC 4.4.1.16). Catalysed by cysteine desulfurase / selenocysteine lyase: GSVR_24360.
  Hydrogen selenide => Selenophosphoric acid. ATP + Hydrogen selenide + H2O <=> AMP + Selenophosphoric acid + Orthophosphate (R03595, EC 2.7.9.3). Catalysed by selenide, water dikinase: selD (GSVR_34080).
  L-Seryl-tRNA(Sec) + Selenophosphoric acid => L-Selenocysteinyl-tRNA(Sec). L-Seryl-tRNA(Sec) + Selenophosphoric acid <=> L-Selenocysteinyl-tRNA(Sec) + Orthophosphate (R08219, EC 2.9.1.1). Catalysed by L-seryl-tRNA(Ser) seleniumtransferase: selA (GSVR_07780).
  Selenate => Adenylyl selenate. ATP + Selenate <=> Diphosphate + Adenylyl selenate (R04929, EC 2.7.7.4). Catalysed by bifunctional enzyme CysN/CysC: GSVR_12260, GSVR_17090; sulfate adenylyltransferase subunit 2: cysD_1 (GSVR_12270), cysD_2 (GSVR_17080).
  L-Selenocystathionine => Selenohomocysteine. L-Selenocystathionine + H2O <=> Selenohomocysteine + Ammonia + Pyruvate (R04941, EC 4.4.1.13). Catalysed by cysteine-S-conjugate beta-lyase: metC-1 (GSVR_31660), metC-2 (GSVR_31690); cysteine-S-conjugate beta-lyase: GSVR_36080.
  Selenohomocysteine => L-Selenomethionine. Selenohomocysteine + 5-Methyltetrahydropteroyltri-L-glutamate <=> L-Selenomethionine + Tetrahydropteroyltri-L-glutamate (R09365, EC 2.1.1.13). Catalysed by 5-methyltetrahydrofolate--homocysteine methyltransferase: GSVR_00540, metH (GSVR_31950); methionine synthase / methylenetetrahydrofolate reductase (NADH): metF-2 (GSVR_00620).
  L-Selenomethionine => Selenomethionyl-tRNA(Met). ATP + L-Selenomethionine + tRNA(Met) <=> AMP + Diphosphate + Selenomethionyl-tRNA(Met) (R04773, EC 6.1.1.10). Catalysed by methionyl-tRNA synthetase: metG (GSVR_21090).
  Selenite => Hydrogen selenide. Hydrogen selenide + 3 NADP+ + 3 H2O <=> Selenite + 3 NADPH + 5 H+ (R03596, EC 1.8.1.9). Catalysed by thioredoxin reductase (NADPH): GSVR_33500, trxB (GSVR_43080).
  Methylselenic acid => Methaneselenol. 2 NADPH + 2 H+ + Methylselenic acid <=> 2 NADP+ + 2 H2O + Methaneselenol (R09372, EC 1.8.1.9). Catalysed by thioredoxin reductase (NADPH): GSVR_33500, trxB.
